Cardiolipin Biosynthesis CL(20:4(5Z,8Z,11Z,14Z)/22:6(4Z,7Z,10Z,13Z,16Z,19Z)/16:1(9Z)/14:0) (SMP0343734)

Organism: Mus musculus
Category: Metabolite Pathway / Metabolic

Summary
Cardiolipin (CL) is an important component of the inner mitochondrial membrane where it constitutes about 20% of the total lipid composition. It is essential for the optimal function of numerous enzymes that are involved in mitochondrial energy metabolism (Wikipedia). Cardiolipin biosynthesis occurs mainly in the mitochondria, but there also exists an alternative synthesis route for CDP-diacylglycerol that takes place in the endoplasmic reticulum. This second route may supplement this pathway. All membrane-localized enzymes are coloured dark green in the image. First, dihydroxyacetone phosphate (or glycerone phosphate) from glycolysis is used by the cytosolic enzyme glycerol-3-phosphate dehydrogenase [NAD(+)] to synthesize sn-glycerol 3-phosphate. Second, the mitochondrial outer membrane enzyme glycerol-3-phosphate acyltransferase esterifies an acyl-group to the sn-1 position of sn-glycerol 3-phosphate to form 1-acyl-sn-glycerol 3-phosphate (lysophosphatidic acid or LPA). Third, the enzyme 1-acyl-sn-glycerol-3-phosphate acyltransferase converts LPA into phosphatidic acid (PA or 1,2-diacyl-sn-glycerol 3-phosphate) by esterifying an acyl-group to the sn-2 position of the glycerol backbone. PA is then transferred to the inner mitochondrial membrane to continue cardiolipin synthesis. Fourth, magnesium-dependent phosphatidate cytidylyltransferase catalyzes the conversion of PA into CDP-diacylglycerol. Fifth, CDP-diacylglycerol--glycerol-3-phosphate 3-phosphatidyltransferase synthesizes phosphatidylglycerophosphate (PGP). Sixth, phosphatidylglycerophosphatase and protein-tyrosine phosphatase dephosphorylates PGP to form phosphatidylglycerol (PG). Last, cardiolipin synthase catalyzes the synthesis of cardiolipin by transferring a phosphatidyl group from a second CDP-diacylglycerol to PG. It requires a divalent metal cation cofactor.

Proteins
Glycerol-3-phosphate dehydrogenase [NAD(+)], cytoplasmic (Gpd1, P13707); Glycerol-3-phosphate dehydrogenase [NAD(+)], cytoplasmic (Gpd1, Q5DTS5); 1-Acyl-sn-glycerol-3-phosphate acyltransferase epsilon (Agpat5, Q9D1E8); 1-acyl-sn-glycerol-3-phosphate acyltransferase epsilon (Agpat5, Q8CGN6); Phosphatidate cytidylyltransferase 2 (Cds2, Q99L43); Phosphatidate cytidylyltransferase 2 (Cds2, Q6NSU1); CDP-diacylglycerol--glycerol-3-phosphate 3-phosphatidyltransferase, mitochondrial (Pgs1, Q8BHF7); CDP-diacylglycerol--glycerol-3-phosphate 3-phosphatidyltransferase, mitochondrial (Pgs1, Q8R4R7); Phosphatidylglycerophosphatase and protein-tyrosine phosphatase 1 (Ptpmt1, Q66GT5); Phosphatidylglycerophosphatase and protein-tyrosine phosphatase 1 (Ptpmt1, Q9D622); Glycerol-3-phosphate acyltransferase; Cardiolipin synthase

Genes in the diagram
Gpam, Crls1

Metabolites
Arachidonyl-CoA; CDP-DG(16:1(9Z)/14:0); CDP-DG(20:4(5Z,8Z,11Z,14Z)/22:6(4Z,7Z,10Z,13Z,16Z,19Z)); Coenzyme A; Cytidine monophosphate; Cytidine triphosphate; Dihydroxyacetone phosphate; Docosahexaenoyl-CoA; Glycerol 3-phosphate; Hydrogen Ion; LysoPA(20:4(5Z,8Z,11Z,14Z)/0:0); NAD; NADH; PA(20:4(5Z,8Z,11Z,14Z)/22:6(4Z,7Z,10Z,13Z,16Z,19Z)); PG(16:0/16:0); PGP(20:4(5Z,8Z,11Z,14Z)/22:6(4Z,7Z,10Z,13Z,16Z,19Z)); Phosphate; Pyrophosphate; Water

Reactions among these elements
1. Dihydroxyacetone phosphate + NADH => Glycerol 3-phosphate + NAD; catalyst: Glycerol-3-phosphate dehydrogenase [NAD(+)], cytoplasmic (Gpd1)
2. Arachidonyl-CoA + Glycerol 3-phosphate => Coenzyme A + LysoPA(20:4(5Z,8Z,11Z,14Z)/0:0); catalyst: Glycerol-3-phosphate acyltransferase (Gpam)
3. LysoPA(20:4(5Z,8Z,11Z,14Z)/0:0) + Docosahexaenoyl-CoA => PA(20:4(5Z,8Z,11Z,14Z)/22:6(4Z,7Z,10Z,13Z,16Z,19Z)) + Coenzyme A; catalyst: 1-Acyl-sn-glycerol-3-phosphate acyltransferase epsilon (Agpat5)
4. Cytidine triphosphate + PA(20:4(5Z,8Z,11Z,14Z)/22:6(4Z,7Z,10Z,13Z,16Z,19Z)) => Pyrophosphate + CDP-DG(20:4(5Z,8Z,11Z,14Z)/22:6(4Z,7Z,10Z,13Z,16Z,19Z)); catalyst: Phosphatidate cytidylyltransferase 2 (Cds2)
5. CDP-DG(20:4(5Z,8Z,11Z,14Z)/22:6(4Z,7Z,10Z,13Z,16Z,19Z)) + Glycerol 3-phosphate => PGP(20:4(5Z,8Z,11Z,14Z)/22:6(4Z,7Z,10Z,13Z,16Z,19Z)) + Cytidine monophosphate; catalyst: CDP-diacylglycerol--glycerol-3-phosphate 3-phosphatidyltransferase, mitochondrial (Pgs1)

References
PMID 3027100, PMID 3755721, PMID 3015943, PMID 1721057, PMID 16682971, PMID 16141072